Organism: Saccharomyces cerevisiae
Category: Metabolite Pathway / Metabolic

## Summary
The biosynthesis of cardiolipin (CL) begins in the endoplasmic reticulum. Glycerone phosphate interacts with an NADPH resulting in the release of NADP and glycerol 3-phosphate. Glycerol 3-phosphate reacts with glycerol-3-phosphate O-acyltransferase resulting in the release of 1-acyl-sn-glycerol 3-phosphate (lysophosphatidic acid or LysoPA). The resulting compound reacts with an acyl-CoA via lysophosphatidate acyltransferase, resulting in the release of a phosphatidic acid (PA or 1,2-diacyl-sn-glycerol 3-phosphate). Phosphatidic acid is transported to the mitochondrial outer membrane. Once in, it gets transported into the mitochondrial inner membrane. The phosphatidic acid reacts with cytidine triphosphate through a phosphatidate cytidyltransferase resulting in the release of a CDP-diacylglycerol (CDP-DG). The resulting compound reacts with a glycerol 3-phosphate through a CDP-diacylglycerol-glycerol-3-phosphate 3-phosphatidyltransferase resulting in the release of cytidine monophosphate and phosphatidylglycerophosphate (PGP). PGP reacts with phosphatidylglycerophosphatase GEP4 resulting in the release of phosphatidylglycerol (PG). PG reacts with a CDP-DG through a cardiolipin synthase resulting in the release of CL and cytidine monophosphate. Cardiolipin remodelling begins with the removal of an acyl chain to form 1-monolysocardiolipin (1-MLCL) via the lipase Cld1p. This is followed by the enzyme Taz1p transferring an acyl chain from a phospholipid (e.g. phosphatidylcholine) to reform cardiolipin.

## Steps
1. Hydrogen Ion + Glycerone phosphate + NADPH => NADP + Glycerol 3-phosphate
2. (2E)-Hexadecenoyl-CoA + Glycerol 3-phosphate => Coenzyme A + 1-palmitoylglycerol 3-phosphate; catalyst: Glycerol-3-phosphate O-acyltransferase (GPT2, SCT1)
3. Palmityl-CoA + 1-palmitoylglycerol 3-phosphate => Coenzyme A + PA(10:0/14:1(11Z)); catalyst: oleoyl-CoA: lysophosphatidate acyltransferase (LOA1, ALE1, TGL4, SLC1, TGL5)
4. Transport: PA(10:0/14:1(11Z)) [Endoplasmic Reticulum] => PA(10:0/14:1(11Z)) [Mitochondrial Outer Membrane]; transporter: ERMES COMPLEX (MMM1, MDM12, MDM10, MDM34)
5. Transport: PA(10:0/14:1(11Z)) [Mitochondrial Outer Membrane] => PA(10:0/14:1(11Z)) [Inner Membrane]; transporter: Ups1/Mdm35p heterodimer (UPS1, MDM35)
6. Cytidine triphosphate + Hydrogen Ion + PA(10:0/14:1(11Z)) => CDP-DG(10:0/14:1(11Z)) + Pyrophosphate; catalyst: Phosphatidate cytidylyltransferase (CDS1, TAM41); EC 2.7.7.41
7. CDP-DG(10:0/14:1(11Z)) + Glycerol 3-phosphate => Cytidine monophosphate + PGP(16:0/16:0) + Hydrogen Ion; catalyst: CDP-diacylglycerol--glycerol-3-phosphate 3-phosphatidyltransferase (PGS1); EC 2.7.8.5
8. Water + PGP(16:0/16:0) => PG(16:0/16:0) + Phosphate; catalyst: Phosphatidylglycerophosphatase GEP4, mitochondrial (GEP4); EC 3.1.3.27
9. CDP-DG(18:0/28:1(11Z)) + PG(16:0/16:0) => Cytidine monophosphate + CL(10:0/14:1(11Z)/18:0/28:1(11Z)) + Hydrogen Ion; catalyst: Cardiolipin synthase (CMP-forming) (CRD1); EC 2.7.8.41
10. CL(10:0/14:1(11Z)/18:0/28:1(11Z)) => CL(10:0/14:1(11Z)/18:0/28:1(11Z)) (the change is not specified)
11. CL(10:0/14:1(11Z)/18:0/28:1(11Z)) => 1-MLCL(0:0/16:0/16:0/16:0); catalyst: lipase Cldp1 (CENPK1137D_3078)
12. 1-MLCL(0:0/16:0/16:0/16:0) => 2-MLCL(16:0/16:0/16:0/0:0)
13. 2-MLCL(16:0/16:0/16:0/0:0) => 2-MLCL(16:0/16:0/16:0/0:0) (the change is not specified)
14. 2-MLCL(16:0/16:0/16:0/0:0) => CL(10:0/14:1(11Z)/18:0/28:1(11Z)); catalyst: transacylase Taz1p (CENPK1137D_1833)

## Proteins
Glycerol-3-phosphate O-acyltransferase 2 (GPT2, P36148); Glycerol-3-phosphate O-acyltransferase 1 (SCT1, P32784); acyl-CoA:lyso-phospholipid acyltransferase (ALE1, Q08548); Probable 1-acyl-sn-glycerol-3-phosphate acyltransferase (SLC1, P33333); Lipase 4 (TGL4, P36165); Lysophosphatidic acid:oleoyl-CoA acyltransferase 1 (LOA1, Q06508); Lipase 5 (TGL5, Q12043); CDP-diacylglycerol--glycerol-3-phosphate 3-phosphatidyltransferase (PGS1, P25578); Phosphatidate cytidylyltransferase, mitochondrial (TAM41, P53230); Phosphatidylglycerophosphatase GEP4, mitochondrial (GEP4, P38812); Protein UPS1, mitochondrial (UPS1, Q05776); Mitochondrial distribution and morphology protein 34 (MDM34, P53083); Phosphatidate cytidylyltransferase (CDS1, P38221); Mitochondrial distribution and morphology protein 35 (MDM35, O60200); Maintenance of mitochondrial morphology protein 1 (MMM1, P41800); Mitochondrial distribution and morphology protein 10 (MDM10, P18409); Mitochondrial distribution and morphology protein 12 (MDM12, Q92328); Cardiolipin synthase (CMP-forming) (CRD1, Q07560); lipase Cldp1 (CENPK1137D_3078, N1P9W4); transacylase Taz1p (CENPK1137D_1833, N1NWI7)

## Metabolites
(2E)-Hexadecenoyl-CoA; 1-MLCL(0:0/16:0/16:0/16:0); 1-palmitoylglycerol 3-phosphate; 2-MLCL(16:0/16:0/16:0/0:0); CDP-DG(10:0/14:1(11Z)); CDP-DG(18:0/28:1(11Z)); CL(10:0/14:1(11Z)/18:0/28:1(11Z)); Coenzyme A; Cytidine monophosphate; Cytidine triphosphate; Glycerol 3-phosphate; Glycerone phosphate; Hydrogen Ion; NADP; NADPH; PA(10:0/14:1(11Z)); PG(16:0/16:0); PGP(16:0/16:0); Palmityl-CoA; Phosphate; Pyrophosphate; Water

## References
PMID 8196651, PMID 7961476, PMID 15210723, PMID 7476212, PMID 8789261, PMID 9169874, PMID 11544256, PMID 8196765, PMID 24374639, PMID 7608137, PMID 1332308, PMID 8972579, PMID 8203164

Pathway: Cardiolipin Biosynthesis CL(10:0/14:1(11Z)/18:0/28:1(11Z)) (SMP0003590, PW004388)